TCA Cycle (SMP0512522)

Organism: Escherichia coli O111:H- str. 11128
Category: Metabolite Pathway / Metabolic
Propagated by homology from SMP0000802

Description
The citric acid cycle (also named tricarboxylic acid (TCA) cycle or the Krebs cycle), is a collection of 9 enzyme-catalyzed chemical reactions that occur in all living cells undergoing aerobic respiration. The citric acid cycle itself was officially identified in 1937 by Hans Adolf Krebs, who received the Nobel Prize for this discovery in 1953. In eukaryotes, the citric acid cycle occurs in the mitochondria. In prokaryotes, the TCA cycle occurs in the cytoplasm. The TCA cycle starts with acetyl-CoA, which is the “fuel†for the entire cycle. This important molecule comes from the breakdown of glycogen (a stored form of glucose), fats, and many amino acids. At beginning, acetyl-CoA first transfers its 2-carbon acetyl group to the 4-carbon acceptor compound called oxaloacetate to form the 6-carbon compound (citrate) for which the cycle is named. The resulting citrate will have numbers of chemical transformations, whereby it loses one carboxyl group (leading to the 5-carbon compound called alpha-ketoglutarate) and then a second carboxyl group (leading to the 4-carbon compound called succinate). Succinate molecule is further oxidized to fumarate, then malate and finally oxaloacetate. The regeneration of the 4-carbon oxaloacetate, allows the TCA cycle to continue. Oxidation step generates energy that is transferring energy-rich electrons for NAD+ to form NADH in TCA cycle. Each acetyl group will generate 3 NADH in TCA cycle.

References
PMID 9421904, PMID 1541275, PMID 9097039, PMID 8202364, PMID 9278503, PMID 16738553, PMID 9352899, PMID 3112144, PMID 8905232, PMID 6376123, PMID 6376124, PMID 6352260, PMID 3002435, PMID 9097040